Valine, leucine and isoleucine degradation in Segatella oris
Subsystem of 28135.5 (emmamglass/Bacterial_Pathogens_GENRE_Database), a genome-scale metabolic model of Segatella oris. It holds 13 reactions and 5 genes.
The model file names no subsystems; reactions are grouped by the subsystem or pathway that their identifiers have in BiGG, VMH, KEGG or MetaCyc, so a group may be only a fragment of its pathway.
Gene identifiers with a prefix, such as poc:NCTC13071_02181, appear to be sequence matches in KEGG and can belong to other species.

1. Valine Transaminase (rxn38055_c), EC 2.6.1.42, 2.6.1.6
   L-Valine + 2-Oxoglutarate <-> 3-Methyl-2-oxobutanoate + L-Glutamate  (cytosol)
   Genes: poc:NCTC13071_02181

2. Isoleucine Transaminase (rxn38053_c), EC 2.6.1.42
   2-Oxoglutarate + L-Isoleucine <-> 3MOP + L-Glutamate  (cytosol)
   Genes: poc:NCTC13071_02181

3. BRANCHED-CHAINAMINOTRANSFERLEU-RXN (rxn38054_c), EC 2.6.1.42, 2.6.1.6, 2.6.1.67
   L-Leucine + 2-Oxoglutarate <-> 4MOP + L-Glutamate  (cytosol)
   Genes: poc:NCTC13071_02181

4. 3-methyl-2-oxobutanoate dehydrogenase, 4-Methyl-2-oxopentanoate transforming (rxn35554_c), EC 1.2.4.4
   TPP + H+ + 4MOP <-> 3-Methyl-1-hydroxybutyl-TPP + CO2  (cytosol)
   Genes: stq:Spith_2022

5. rxn07433 (rxn07433_c), EC 1.2.4.4
   Lipoamide + 3-Methyl-1-hydroxybutyl-TPP <-> S-(3-Methylbutanoyl)-dihydrolipoamide-E + TPP + H+  (cytosol)
   Genes: stq:Spith_2022

6. rxn07435 (rxn07435_c), EC 1.2.4.4
   Lipoamide + 2-Methyl-1-hydroxybutyl-TPP <-> S-(2-Methylbutanoyl)-dihydrolipoamide-E + TPP + H+  (cytosol)
   Genes: stq:Spith_2022

7. 3-methyl-2-oxobutanoate dehydrogenase, 3-Methyl-2-oxopentanoate transforming (rxn35553_c), EC 1.2.4.4
   TPP + H+ + 3MOP <-> CO2 + 2-Methyl-1-hydroxybutyl-TPP  (cytosol)
   Genes: stq:Spith_2022

8. 3-methyl-2-oxobutanoate dehydrogenase, 2-Methyl-1-hydroxypropyl-ThPP transforming (rxn35551_c), EC 1.2.4.4
   2-Methyl-1-hydroxypropyl-TPP + Lipoamide <-> TPP + S-(2-Methylpropionyl)-dihydrolipoamide  (cytosol)
   Genes: stq:Spith_2022

9. 3-methyl-2-oxobutanoate dehydrogenase (rxn35549_c), EC 1.2.4.4
   TPP + H+ + 3-Methyl-2-oxobutanoate <-> CO2 + 2-Methyl-1-hydroxypropyl-TPP  (cytosol)
   Genes: stq:Spith_2022

10. 2-Methylbutanoyl-Coa:(Acceptor) Oxidoreductase (rxn15392_c), EC 1.3.8.1, 1.3.99.12, 1.3.99.3
   2-Methylbutyryl-CoA + A <-> Tiglyl-CoA + AH2  (cytosol)
   Genes: lbj:LBJ_1648 or fnu:FN1424

11. 2-methylpropanoyl-CoA:(acceptor) 2,3-oxidoreductase (rxn14277_c), EC 1.3.8.1, 1.3.99.-, 1.3.99.12
   Isobutyryl-CoA + A <-> Methacrylyl-CoA + AH2  (cytosol)
   Genes: lbj:LBJ_1648 or fnu:FN1424

12. Isovaleryl-Coa Dehydrogenase (rxn27956_c), EC 1.3.8.4, 1.3.99.10, 1.3.99.3
   Isovaleryl-CoA + FAD <-> Dimethylacryloyl-CoA + FADH2  (cytosol)
   Genes: lbj:LBJ_1648

13. Propionyl-Coa Carboxylase (rxn20619_c), EC 6.4.1.3
   ATP + Propionyl-CoA + H2CO3 -> D-methylmalonyl-CoA + ADP + Phosphate + H+  (cytosol)
   Genes: ddf:DEFDS_1228